# Cardiolipin Biosynthesis CL(18:2(9Z,12Z)/16:1(9Z)/16:1(9Z)/18:2(9Z,12Z)) (SMP0217050)

Organism: Homo sapiens
Category: Metabolite Pathway / Metabolic

## Description
Cardiolipin (CL) is an important component of the inner mitochondrial membrane where it constitutes about 20% of the total lipid composition. It is essential for the optimal function of numerous enzymes that are involved in mitochondrial energy metabolism (Wikipedia). Cardiolipin biosynthesis occurs mainly in the mitochondria, but there also exists an alternative synthesis route for CDP-diacylglycerol that takes place in the endoplasmic reticulum. This second route may supplement this pathway. All membrane-localized enzymes are coloured dark green in the image. First, dihydroxyacetone phosphate (or glycerone phosphate) from glycolysis is used by the cytosolic enzyme glycerol-3-phosphate dehydrogenase [NAD(+)] to synthesize sn-glycerol 3-phosphate. Second, the mitochondrial outer membrane enzyme glycerol-3-phosphate acyltransferase esterifies an acyl-group to the sn-1 position of sn-glycerol 3-phosphate to form 1-acyl-sn-glycerol 3-phosphate (lysophosphatidic acid or LPA). Third, the enzyme 1-acyl-sn-glycerol-3-phosphate acyltransferase converts LPA into phosphatidic acid (PA or 1,2-diacyl-sn-glycerol 3-phosphate) by esterifying an acyl-group to the sn-2 position of the glycerol backbone. PA is then transferred to the inner mitochondrial membrane to continue cardiolipin synthesis. Fourth, magnesium-dependent phosphatidate cytidylyltransferase catalyzes the conversion of PA into CDP-diacylglycerol. Fifth, CDP-diacylglycerol--glycerol-3-phosphate 3-phosphatidyltransferase synthesizes phosphatidylglycerophosphate (PGP). Sixth, phosphatidylglycerophosphatase and protein-tyrosine phosphatase dephosphorylates PGP to form phosphatidylglycerol (PG). Last, cardiolipin synthase catalyzes the synthesis of cardiolipin by transferring a phosphatidyl group from a second CDP-diacylglycerol to PG. It requires a divalent metal cation cofactor.

## References
PMID 16678169, PMID 21173190, PMID 22409430, PMID 16460752, PMID 24549054, PMID 7772607, PMID 14702039, PMID 17974005